One subsystem of iJL208 with inactive CHTNDAe (jclachance/iJL208), a genome-scale metabolic model of an organism or community that the file does not name: 3 reactions and 2 genes.

- L Methionine S oxide + Reduced thioredoxin → H2O + L-Methionine + Oxidized thioredoxin in the cytosol. L methionine S oxide reductase trdrd, encoded by Mfl050.
- Hydrogen peroxide + L-Methionine → H2O + L Methionine S oxide in the cytosol. L methionine S oxide reductase H2O2, encoded by Mfl050.
- H+ + NADPH + Oxidized thioredoxin → NADP+ + Reduced thioredoxin in the cytosol. thioredoxin reductase (NADPH) (EC 1.6.4.5, 1.8.1.9), encoded by Mfl064.

Subsystem: Oxydoreduction balance